iJB785 (SophiaSantos/DesignOptimizationMicrobialCommunities): Pentose phosphate pathway
Organism: Synechococcus elongatus PCC 7942 = FACHB-805
12 reactions and 11 genes.
The model file names no subsystems; reactions are grouped by the subsystem or pathway that their identifiers have in BiGG, VMH, KEGG or MetaCyc, so a group may be only a fragment of its pathway.

1. Ribose-5-phosphate isomerase (RPI), EC 5.3.1.6
   D-Ribose 5-phosphate <=> D-Ribulose 5-phosphate  (cytosol)
   Genes: Synpcc7942_0584

2. Ribulose 5-phosphate 3-epimerase (RPE), EC 5.1.3.1
   D-Ribulose 5-phosphate <=> D-Xylulose 5-phosphate  (cytosol)
   Genes: Synpcc7942_0604

3. Phosphoketolase (xylulose-5-phosphate utilizing) (PKETX)
   D-Xylulose 5-phosphate + Orthophosphate => D-Glyceraldehyde 3-phosphate + H2O + Acetyl phosphate  (cytosol)
   Genes: Synpcc7942_2080

4. Transaldolase (TALA), EC 2.2.1.2
   Sedoheptulose 7-phosphate + D-Glyceraldehyde 3-phosphate <=> D-Fructose 6-phosphate + D-Erythrose 4-phosphate  (cytosol)
   Genes: Synpcc7942_2297

5. Sedoheptulose 1,7-bisphosphate D-glyceraldehyde-3-phosphate-lyase (FBA3), EC 4.1.2, 4.1.2.13
   Sedoheptulose 1,7-bisphosphate <=> D-Erythrose 4-phosphate + Glycerone phosphate  (cytosol)
   Genes: Synpcc7942_1443

6. Transketolase (TKT2), EC 2.2.1.1
   D-Xylulose 5-phosphate + D-Erythrose 4-phosphate <=> D-Fructose 6-phosphate + D-Glyceraldehyde 3-phosphate  (cytosol)
   Genes: Synpcc7942_0538

7. Transketolase (TKT1), EC 2.2.1.1
   D-Ribose 5-phosphate + D-Xylulose 5-phosphate <=> Sedoheptulose 7-phosphate + D-Glyceraldehyde 3-phosphate  (cytosol)
   Genes: Synpcc7942_0538

8. Phosphofructokinase (s7p) (PFK_3), EC 2.7.1, 2.7.1.11
   Sedoheptulose 7-phosphate + ATP => H+ + Sedoheptulose 1,7-bisphosphate + ADP  (cytosol)
   Genes: Synpcc7942_0592

9. Sedoheptulose-bisphosphatase (SBP), EC 3.1.3.11, 3.1.3.37
   H2O + Sedoheptulose 1,7-bisphosphate => Sedoheptulose 7-phosphate + Orthophosphate  (cytosol)
   Genes: Synpcc7942_0505

10. Glucose 6-phosphate dehydrogenase (G6PDH2r), EC 1.1.1.363, 1.1.1.49
   NADP+ + D-Glucose 6-phosphate => H+ + NADPH + D-Glucono-1,5-lactone 6-phosphate  (cytosol)
   Genes: Synpcc7942_2334

11. 6-phosphogluconolactonase (PGL), EC 3.1.1.31
   H2O + D-Glucono-1,5-lactone 6-phosphate => H+ + 6-Phospho-D-gluconate  (cytosol)
   Genes: Synpcc7942_0529

12. Phosphogluconate dehydrogenase (GND), EC 1.1.1.351, 1.1.1.44
   NADP+ + 6-Phospho-D-gluconate => D-Ribulose 5-phosphate + NADPH + CO2  (cytosol)
   Genes: Synpcc7942_0039